Cardiolipin Biosynthesis CL(10:0/15:0/a-21:0/i-24:0) (SMP0178007, PW179699)

Organism: Homo sapiens
Category: Metabolic

Description:
Cardiolipin (CL) is an important component of the inner mitochondrial membrane where it constitutes about 20% of the total lipid composition. It is essential for the optimal function of numerous enzymes that are involved in mitochondrial energy metabolism (Wikipedia). Cardiolipin biosynthesis occurs mainly in the mitochondria, but there also exists an alternative synthesis route for CDP-diacylglycerol that takes place in the endoplasmic reticulum. This second route may supplement this pathway. All membrane-localized enzymes are coloured dark green in the image. First, dihydroxyacetone phosphate (or glycerone phosphate) from glycolysis is used by the cytosolic enzyme glycerol-3-phosphate dehydrogenase [NAD(+)] to synthesize sn-glycerol 3-phosphate. Second, the mitochondrial outer membrane enzyme glycerol-3-phosphate acyltransferase esterifies an acyl-group to the sn-1 position of sn-glycerol 3-phosphate to form 1-acyl-sn-glycerol 3-phosphate (lysophosphatidic acid or LPA). Third, the enzyme 1-acyl-sn-glycerol-3-phosphate acyltransferase converts LPA into phosphatidic acid (PA or 1,2-diacyl-sn-glycerol 3-phosphate) by esterifying an acyl-group to the sn-2 position of the glycerol backbone. PA is then transferred to the inner mitochondrial membrane to continue cardiolipin synthesis. Fourth, magnesium-dependent phosphatidate cytidylyltransferase catalyzes the conversion of PA into CDP-diacylglycerol. Fifth, CDP-diacylglycerol--glycerol-3-phosphate 3-phosphatidyltransferase synthesizes phosphatidylglycerophosphate (PGP). Sixth, phosphatidylglycerophosphatase and protein-tyrosine phosphatase dephosphorylates PGP to form phosphatidylglycerol (PG). Last, cardiolipin synthase catalyzes the synthesis of cardiolipin by transferring a phosphatidyl group from a second CDP-diacylglycerol to PG. It requires a divalent metal cation cofactor.

Proteins:
Glycerol-3-phosphate dehydrogenase [NAD(+)], cytoplasmic (GPD1, P21695); 1-Acyl-sn-glycerol-3-phosphate acyltransferase epsilon (AGPAT5, Q9NUQ2); Phosphatidate cytidylyltransferase 2 (CDS2, O95674); CDP-diacylglycerol--glycerol-3-phosphate 3-phosphatidyltransferase, mitochondrial (PGS1, Q32NB8); Phosphatidylglycerophosphatase and protein-tyrosine phosphatase 1 (PTPMT1, Q8WUK0); Cardiolipin synthase (CRLS1, Q9UJA2); Glycerol-3-phosphate acyltransferase

Genes in the diagram:
GPAM

Metabolites:
CDP-DG(10:0/15:0); CDP-DG(a-21:0/i-24:0); Coenzyme A; Cytidine monophosphate; Cytidine triphosphate; Decanoyl-CoA; Dihydroxyacetone phosphate; Glycerol 3-phosphate; Hydrogen Ion; LysoPA(10:0/0:0); NAD; NADH; PA(10:0/15:0); Pentadecanoyl-CoA; PG(16:0/16:0); PGP(10:0/15:0); Phosphate; Pyrophosphate; Water

Reactions among these elements:
1. Dihydroxyacetone phosphate + NADH => Glycerol 3-phosphate + NAD; catalysed by Glycerol-3-phosphate dehydrogenase [NAD(+)], cytoplasmic (GPD1)
2. Decanoyl-CoA + Glycerol 3-phosphate => Coenzyme A + LysoPA(10:0/0:0); catalysed by Glycerol-3-phosphate acyltransferase (GPAM), glycerol-3-phosphate acyltransferase
3. LysoPA(10:0/0:0) + Pentadecanoyl-CoA => Coenzyme A + PA(10:0/15:0); catalysed by 1-Acyl-sn-glycerol-3-phosphate acyltransferase epsilon

References:
PMID 16678169, PMID 21173190, PMID 22409430, PMID 18238778, PMID 24549054, PMID 7772607, PMID 14702039, PMID 17974005